Gut microbiome atlas model msp_0140: Fatty acid biosynthesis
Organism: Klebsiella oxytoca (metagenomic species pangenome msp_0140)
45 reactions.
The model file names no subsystems; reactions are grouped by the subsystem or pathway that their identifiers have in BiGG, VMH, KEGG or MetaCyc, so a group may be only a fragment of its pathway.

- ATP + Acetyl-CoA + H2CO3 <-> ADP + Phosphate + H+ + Malonyl-CoA in the cytosol. Acetyl-CoA:carbon-dioxide ligase (ADP-forming) (EC 6.4.1.2), no gene assigned.
- Malonyl-CoA + ACP <-> CoA + Malonyl-acyl-carrierprotein- in the cytosol. malonyl-ACP:[acyl-carrier-protein] transferase (EC 2.3.1.0, 2.3.1.39, 2.3.1.85, 2.3.1.86), no gene assigned.
- H+ + Octanoyl-ACP + Malonyl-acyl-carrierprotein- -> CO2 + 3-oxodecanoyl-acp + ACP in the cytosol. Octanoyl-[acyl-carrier protein]:malonyl-[acyl-carrier-protein] (EC 2.3.1.41, 2.3.1.85, 2.3.1.86, 2.3.1.179, 2.3.1.180), no gene assigned.
- NADPH + H+ + 3-oxodecanoyl-acp -> NADP + (R)-3-Hydroxydecanoyl-[acyl-carrier protein] in the cytosol. (3R)-3-Hydroxydecanoyl-[acyl-carrier-protein]:NADP+ oxidoreductase (EC 1.1.1.100, 2.3.1.85, 2.3.1.86), no gene assigned.
- (R)-3-Hydroxydecanoyl-[acyl-carrier protein] <-> H2O + (2E)-Decenoyl-[acp] in the cytosol. (3R)-3-Hydroxybutanoyl-[acyl-carrier-protein] hydro-lyase (EC 2.3.1.85, 2.3.1.86, 4.2.1.58, 4.2.1.60, 4.2.1.61), no gene assigned.
- NADH + H+ + (2E)-Decenoyl-[acp] -> NAD + Decanoyl-ACP in the cytosol. Decanoyl-[acyl-carrier protein]:malonyl-CoA (EC 1.3.1.9, 2.3.1.86), no gene assigned.
- H+ + Decanoyl-ACP + Malonyl-acyl-carrierprotein- -> CO2 + 3-oxododecanoyl-acp + ACP in the cytosol. Decanoyl-[acyl-carrier protein]:malonyl-[acyl-carrier-protein] (EC 2.3.1.41, 2.3.1.85, 2.3.1.86, 2.3.1.179, 2.3.1.180), no gene assigned.
- NADPH + H+ + 3-oxododecanoyl-acp -> NADP + D-3-Hydroxydodecanoyl-[acp] in the cytosol. (3R)-3-Hydroxydodecanoyl-[acyl-carrier-protein]:NADP+ oxidoreductase (EC 1.1.1.100, 2.3.1.85, 2.3.1.86), no gene assigned.
- D-3-Hydroxydodecanoyl-[acp] <-> H2O + (2E)-Dodecenoyl-[acp] in the cytosol. (3R)-3-Hydroxybutanoyl-[acyl-carrier-protein] hydro-lyase (EC 2.3.1.85, 2.3.1.86, 4.2.1.58, 4.2.1.60, 4.2.1.61), no gene assigned.
- NADH + H+ + (2E)-Dodecenoyl-[acp] -> NAD + Dodecanoyl-ACP in the cytosol. Dodecanoyl-[acyl-carrier protein]:malonyl-CoA (EC 1.3.1.9, 2.3.1.86), no gene assigned.
- H+ + Dodecanoyl-ACP + Malonyl-acyl-carrierprotein- -> CO2 + 3-oxotetradecanoyl-acp + ACP in the cytosol. dodecanoyl-[acyl-carrier-protein]:malonyl-[acyl-carrier-protein] (EC 2.3.1.41, 2.3.1.85, 2.3.1.86, 2.3.1.179, 2.3.1.180), no gene assigned.
- NADPH + H+ + 3-oxotetradecanoyl-acp -> NADP + HMA in the cytosol. (3R)-3-Hydroxytetradecanoyl-[acyl-carrier-protein]:NADP+ (EC 1.1.1.100, 2.3.1.85, 2.3.1.86), no gene assigned.
- HMA <-> H2O + (2E)-Tetradecenoyl-[acp] in the cytosol. (3R)-3-Hydroxypalmitoyl-[acyl-carrier-protein] hydro-lyase (EC 2.3.1.85, 2.3.1.86, 4.2.1.61), no gene assigned.
- NADH + H+ + (2E)-Tetradecenoyl-[acp] -> NAD + Myristoyl-ACP in the cytosol. Tetradecanoyl-[acyl-carrier protein]:malonyl-CoA (EC 1.3.1.9, 2.3.1.86), no gene assigned.
- H+ + Myristoyl-ACP + Malonyl-acyl-carrierprotein- -> CO2 + 3-oxohexadecanoyl-acp + ACP in the cytosol. Tetradecanoyl-[acyl-carrier protein]:malonyl-[acyl-carrier-protein] (EC 2.3.1.41, 2.3.1.85, 2.3.1.86, 2.3.1.179, 2.3.1.180), no gene assigned.
- NADPH + H+ + 3-oxohexadecanoyl-acp -> NADP + R-3-hydroxypalmitoyl-acyl-carrierprotein- in the cytosol. (3R)-3-Hydroxypalmitoyl-[acyl-carrier-protein]:NADP+ oxidoreductase (EC 1.1.1.100, 2.3.1.85, 2.3.1.86), no gene assigned.
- R-3-hydroxypalmitoyl-acyl-carrierprotein- <-> H2O + (2E)-Hexadecenoyl-[acp] in the cytosol. (3R)-3-Hydroxypalmitoyl-[acyl-carrier-protein] hydro-lyase (EC 2.3.1.85, 2.3.1.86, 4.2.1.61), no gene assigned.
- NADH + H+ + (2E)-Hexadecenoyl-[acp] -> NAD + hexadecanoyl-acp in the cytosol. Hexadecanoyl-[acyl-carrier protein]:malonyl-CoA (EC 1.3.1.9, 2.3.1.86), no gene assigned.
- NADPH + H+ + (2E)-Hexadecenoyl-[acp] -> NADP + hexadecanoyl-acp in the cytosol. Hexadecanoyl-[acyl-carrier protein:malonyl-CoA (EC 1.3.1.10, 2.3.1.85), no gene assigned.
- NADPH + H+ + (2E)-Tetradecenoyl-[acp] -> NADP + Myristoyl-ACP in the cytosol. Tetradecanoyl-[acyl-carrier protein]:malonyl-CoA (EC 1.3.1.10, 2.3.1.85), no gene assigned.
- H2O + Dodecanoyl-ACP -> H+ + ddca + ACP in the cytosol. Dodecanoyl-[acyl-carrier-protein] hydrolase (EC 3.1.2.21, 3.1.2.14), no gene assigned.
- NADPH + H+ + (2E)-Dodecenoyl-[acp] -> NADP + Dodecanoyl-ACP in the cytosol. Dodecanoyl-[acyl-carrier protein]: malonyl-CoA (EC 1.3.1.10, 2.3.1.85), no gene assigned.
- H2O + Decanoyl-ACP -> H+ + Decanoate + ACP in the cytosol. fatty-acyl-ACP hydrolase (EC 3.1.2.14, 3.1.2.-), no gene assigned.
- NADPH + H+ + (2E)-Decenoyl-[acp] -> NADP + Decanoyl-ACP in the cytosol. Decanoyl-[acyl-carrier protein]:malonyl-CoA (EC 1.3.1.10, 2.3.1.85), no gene assigned.
- H+ + Butyryl-ACP + Malonyl-acyl-carrierprotein- -> CO2 + 3-Oxohexanoyl-[acp] + ACP in the cytosol. butyryl-[acyl-carrier protein]:malonyl-[acyl-carrier-protein] (EC 2.3.1.41, 2.3.1.85, 2.3.1.86, 2.3.1.179, 2.3.1.180), no gene assigned.
- NADPH + H+ + 3-Oxohexanoyl-[acp] -> NADP + D-3-Hydroxyhexanoyl-[acp] in the cytosol. (3R)-3-Hydroxyhexanoyl-[acyl-carrier-protein]:NADP+ oxidoreductase (EC 1.1.1.100, 2.3.1.85, 2.3.1.86), no gene assigned.
- D-3-Hydroxyhexanoyl-[acp] <-> H2O + (2E)-Hexenoyl-[acp] in the cytosol. (3R)-3-Hydroxybutanoyl-[acyl-carrier-protein] hydro-lyase (EC 2.3.1.85, 2.3.1.86, 4.2.1.58), no gene assigned.
- NADH + H+ + (2E)-Hexenoyl-[acp] -> NAD + Hexanoyl-ACP in the cytosol. Hexanoyl-[acyl-carrier protein]:malonyl-CoA (EC 1.3.1.9, 2.3.1.86), no gene assigned.
- H+ + Hexanoyl-ACP + Malonyl-acyl-carrierprotein- -> CO2 + 3-oxooctanoyl-acp + ACP in the cytosol. hexanoyl-[acyl-carrier protein]:malonyl-[acyl-carrier-protein] (EC 2.3.1.41, 2.3.1.85, 2.3.1.86, 2.3.1.179, 2.3.1.180), no gene assigned.
- NADPH + H+ + 3-oxooctanoyl-acp -> NADP + (R)-3-Hydroxyoctanoyl-[acyl-carrier protein] in the cytosol. (3R)-3-Hydroxyoctanoyl-[acyl-carrier-protein]:NADP+ oxidoreductase (EC 1.1.1.100, 2.3.1.85, 2.3.1.86), no gene assigned.
- (R)-3-Hydroxyoctanoyl-[acyl-carrier protein] <-> H2O + (2E)-Octenoyl-[acp] in the cytosol. (3R)-3-Hydroxybutanoyl-[acyl-carrier-protein] hydro-lyase (EC 2.3.1.85, 2.3.1.86, 4.2.1.58, 4.2.1.59, 4.2.1.61), no gene assigned.
- NADH + H+ + (2E)-Octenoyl-[acp] -> NAD + Octanoyl-ACP in the cytosol. Octanoyl-[acyl-carrier protein]:malonyl-CoA (EC 1.3.1.9, 2.3.1.86), no gene assigned.
- H2O + Octanoyl-ACP -> H+ + octanoate + ACP in the cytosol. fatty-acyl-ACP hydrolase (EC 3.1.2.14, 3.1.2.-), no gene assigned.
- NADPH + H+ + (2E)-Octenoyl-[acp] -> NADP + Octanoyl-ACP in the cytosol. Octanoyl-[acyl-carrier protein]:malonyl-CoA (EC 1.3.1.10, 2.3.1.85), no gene assigned.
- NADPH + H+ + (2E)-Hexenoyl-[acp] -> NADP + Hexanoyl-ACP in the cytosol. Hexanoyl-[acyl-carrier protein]:oxoacyl- and enoyl-reducing and (EC 1.3.1.10, 2.3.1.85), no gene assigned.
- H+ + Malonyl-acyl-carrierprotein- + Acetyl-ACP -> CO2 + Acetoacetyl-ACP + ACP in the cytosol. Acyl-[acyl-carrier-protein]:malonyl-[acyl-carrier-protein] (EC 2.3.1.41, 2.3.1.85, 2.3.1.86, 2.3.1.179, 2.3.1.180), no gene assigned.
- NADP + (R)-3-Hydroxybutanoyl-[acyl-carrier protein] <-> NADPH + H+ + Acetoacetyl-ACP in the cytosol. (3R)-3-Hydroxybutanoyl-[acyl-carrier protein]:NADP+ oxidoreductase (EC 1.1.1.100, 2.3.1.85, 2.3.1.86), no gene assigned.
- ATP + CoA + H+ + Palmitate -> PPi + AMP + Palmitoyl-CoA in the cytosol. Palmitate:CoA ligase (AMP-forming) (EC 6.2.1.3), no gene assigned.
- (R)-3-Hydroxybutanoyl-[acyl-carrier protein] <-> H2O + But-2-enoyl-[acyl-carrier protein] in the cytosol. (3R)-3-Hydroxybutanoyl-[acyl-carrier-protein] hydro-lyase (EC 4.2.1.58), no gene assigned.
- NADH + H+ + But-2-enoyl-[acyl-carrier protein] -> NAD + Butyryl-ACP in the cytosol. Butyryl-[acyl-carrier protein]:malonyl-CoA (EC 1.3.1.9, 2.3.1.86), no gene assigned.
- NADPH + H+ + But-2-enoyl-[acyl-carrier protein] -> NADP + Butyryl-ACP in the cytosol. Butyryl-[acyl-carrier protein]:malonyl-CoA (EC 1.3.1.10), no gene assigned.
- H2O + Octadecenoyl-ACP -> H+ + Oleate + ACP in the cytosol. Oleoyl-[acyl-carrier-protein] hydrolase (EC 3.1.2.14), no gene assigned.
- NADPH + H+ + 3-Oxostearoyl-[acp] -> NADP + 3-Hydroxystearoyl-[acp] in the cytosol. 3oxoacyl-acp reductase (c18:0) (EC 1.1.1.100), no gene assigned.
- NADH + H+ + (2E)-Octadecenoyl-[acp] -> NAD + Stearoyl-[acyl-carrier protein] in the cytosol. rxn07579 (EC 1.3.1.-), no gene assigned.
- H2O + Octadecanoyl-ACP -> H+ + ocdca + ACP in the cytosol. fatty-acyl-ACP hydrolase (EC 3.1.2.14), no gene assigned.